mitoMAP (inclusive Mouse-GEM GPR patch) (james-os/Metabolic-pipeline): Fatty acid elongation in mitochondria
Organism: Mus musculus
7 reactions and 4 genes.

1. MECR16C mitoMap trans-Hexadec-2-enoyl-CoA + NADPH + H+ --> Palmitoyl-CoA + NADP+
   (S)-3-Hydroxyhexadecanoyl-CoA + H + NADPH -> NADP + Palmitoyl-CoA  (mitochondrion)
   Genes: Mecr or ENSG00000116353

2. ACOT2 mitoMap Palmitoyl-CoA + H2O --> CoA + Hexadecanoic acid
   H2O + Palmitoyl-CoA -> CoA + Hexadecanoic acid  (mitochondrion)
   Genes: Acot2 or ENSG00000119673

3. MECR14C mitoMap trans-Tetradec-2-enoyl-CoA + NADPH + H+ --> Tetradecanoyl-CoA + NADP+
   trans-Tetradec-2-enoyl-CoA + H + NADPH -> NADP + Tetradecanoyl-CoA  (mitochondrion)
   Genes: Mecr or ENSG00000116353

4. r0638 Lauroyl-CoA + NADP+ --> 2-trans-Dodecenoyl-CoA + NADPH + H+
   2-trans-Dodecenoyl-CoA + H + NADPH -> Lauroyl-CoA + NADP  (mitochondrion)
   Genes: Mecr or ENSG00000116353

5. r0735 Decanoyl-CoA + NADP+ --> trans-Dec-2-enoyl-CoA + NADPH + H+
   trans-Dec-2-enoyl-CoA + H + NADPH -> Decanoyl-CoA + NADP  (mitochondrion)
   Genes: Mecr or ENSG00000116353

6. r0633 Octanoyl-CoA + NADP+ --> trans-Oct-2-enoyl-CoA + NADPH + H+
   trans-Oct-2-enoyl-CoA + H + NADPH -> NADP + Octanoyl-CoA  (mitochondrion)
   Genes: Mecr or ENSG00000116353

7. r0791 trans-Hex-2-enoyl-CoA + NADPH + H+ --> Hexanoyl-CoA + NADP+
   trans-Hex-2-enoyl-CoA + H + NADPH -> Hexanoyl-CoA + NADP  (mitochondrion)
   Genes: Mecr or ENSG00000116353